# Arginine biosynthesis - Streptococcus suis BM407 (serotype 2)
KEGG pathway ssb00220
Organism: Streptococcus suis BM407 (serotype 2) (Prokaryotes > Bacteria > Bacilli > Streptococcus)
Derived from the reference map by orthology, which does not show that the pathway is active here.
Only part of this genome's gene assignments is listed here.
Class: Metabolism > Amino acid metabolism

## Arginine biosynthesis, ornithine => arginine (module M00844, complete in this genome)
(1) Carbamoyl phosphate + L-Ornithine => L-Citrulline. Carbamoyl phosphate + L-Ornithine <=> Orthophosphate + L-Citrulline (R01398, EC 2.1.3.3). Catalysed by ornithine carbamoyltransferase: arcB (SSUBM407_1240).
(2) L-Citrulline + L-Aspartate => N-(L-Arginino)succinate. ATP + L-Citrulline + L-Aspartate <=> AMP + Diphosphate + N-(L-Arginino)succinate (R01954, EC 6.3.4.5). Catalysed by argininosuccinate synthase: argG (SSUBM407_1878).
(3) N-(L-Arginino)succinate => L-Arginine + Fumarate. N-(L-Arginino)succinate <=> Fumarate + L-Arginine (R01086, EC 4.3.2.1). Catalysed by argininosuccinate lyase: argH (SSUBM407_1877).

## Ornithine-ammonia cycle (module M00978, partly present)
(1) Ammonia => L-Glutamine. ATP + L-Glutamate + Ammonia <=> ADP + Orthophosphate + L-Glutamine (R00253, EC 6.3.1.2). Catalysed by glutamine synthetase: glnA (SSUBM407_0152).
(2) L-Glutamine => Carbamoyl phosphate. 2 ATP + L-Glutamine + HCO3- + H2O <=> 2 ADP + Orthophosphate + L-Glutamate + Carbamoyl phosphate (R00575, EC 6.3.5.5). Catalysed by carbamoyl-phosphate synthase large subunit: carB (SSUBM407_1095); carbamoyl-phosphate synthase small subunit: carA (SSUBM407_1096).
(3) Carbamoyl phosphate => L-Citrulline. Reaction R01398 (arcB), as in step 1 of module M00844.
(4) L-Citrulline => N-(L-Arginino)succinate. Reaction R01954 (argG), as in step 2 of module M00844.
(5) N-(L-Arginino)succinate => L-Arginine. Reaction R01086 (argH), as in step 3 of module M00844.
(6) L-Arginine => CO2 + Ammonia. Reaction R13308.

## Further reactions
- Ammonia <=> Carbamoyl phosphate. ATP + Ammonia + HCO3- <=> ADP + Carbamoyl phosphate + H2O (R00150, EC 2.7.2.2). Catalysed by carbamate kinase: arcC (SSUBM407_1239).
- L-Glutamate <=> Ammonia. L-Glutamate + NADP+ + H2O <=> 2-Oxoglutarate + Ammonia + NADPH + H+ (R00248, EC 1.4.1.4). Catalysed by glutamate dehydrogenase (NADP+): gdh (SSUBM407_0225).
- L-Arginine <=> L-Citrulline. L-Arginine + H2O <=> L-Citrulline + Ammonia (R00552, EC 3.5.3.6). Catalysed by arginine deiminase: arcA (SSUBM407_1242).
- L-Glutamine => Ammonia. L-Glutamine + H2O <=> L-Glutamate + Ammonia (R00256, EC 6.3.5.5). Catalysed by carbamoyl-phosphate synthase large subunit: carB; carbamoyl-phosphate synthase small subunit: carA.
- 2-Oxoglutarate => L-Glutamate. L-Alanine + 2-Oxoglutarate <=> Pyruvate + L-Glutamate (R00258, EC 2.6.1.2). Catalysed by alanine-synthesizing transaminase: SSUBM407_0308.

## Modules complete in this genome
- Arginine biosynthesis, ornithine => arginine (M00844)
